One subsystem of Pichia stipitis (Fxe/biomodels), a genome-scale metabolic model of Scheffersomyces stipitis: 17 reactions.

- H+ + NADPH + L-Aspartate 4-semialdehyde -> NADP+ + L-Homoserine in the cytosol. L-homoserine:NADP+ oxidoreductase, no gene assigned.
- ATP + L-Homoserine -> ADP + O-Phospho-L-homoserine in the cytosol. ATP:L-homoserine O-phosphotransferase, no gene assigned.
- H2O + O-Phospho-L-homoserine -> Orthophosphate + L-Threonine in the cytosol. O-phospho-L-homoserine phosphate-lyase (adding, no gene assigned.
- L-Threonine <-> Acetaldehyde + Glycine in the cytosol. L-threonine acetaldehyde-lyase (glycine-forming), no gene assigned.
- H2O + Oxygen + Glycine -> Glyoxylate + H2O2 + NH3 in the cytosol. glycine:oxygen oxidoreductase (deaminating);, no gene assigned.
- L-Threonine -> NH3 + 2-Oxobutanoate in the cytosol. L-threonine ammonia-lyase (2-oxobutanoate-forming), no gene assigned.
- NAD+ + 3-Phospho-D-glycerate -> NADH + H+ + 3-Phosphonooxypyruvate in the cytosol. 3-Phospho-D-glycerate:NAD+ 2-oxidoreductase, no gene assigned.
- L-Glutamate + 3-Phosphonooxypyruvate -> 2-Oxoglutarate + O-Phospho-L-serine in the cytosol. 3-Phosphoserine:2-oxoglutarate aminotransferase, no gene assigned.
- 2-Oxoglutarate + Oxygen + L-Ectoine -> CO2 + Succinate + 5-Hydroxyectoine in the cytosol. EctD, no gene assigned.
- H2O + O-Phospho-L-serine -> Orthophosphate + L-Serine in the cytosol. O-phospho-L-serine phosphohydrolase, no gene assigned.
- Indoleglycerol phosphate + L-Serine -> H2O + D-Glyceraldehyde 3-phosphate + L-Tryptophan in the cytosol. L-serine hydro-lyase [adding 1-C-(indol-3-yl)glycerol 3-phosphate;, no gene assigned.
- L-Serine + L-Homocysteine -> H2O + L-Cystathionine in the cytosol. L-serine hydro-lyase (adding homocysteine; L-cystathionine-forming), no gene assigned.
- L-Serine -> Pyruvate + NH3 in the cytosol. L-serine ammonia-lyase, no gene assigned.
- Succinyl-CoA + Glycine -> CO2 + CoA + 5-Aminolevulinate in the mitochondria. succinyl-CoA:glycine C-succinyltransferase (decarboxylating), no gene assigned.
- Glycine + Lipoylprotein -> CO2 + S-Aminomethyldihydrolipoylprotein in the mitochondria. glycine:lipoylprotein oxidoreductase (decarboxylating and, no gene assigned.
- S-Aminomethyldihydrolipoylprotein + Tetrahydrofolate -> Dihydrolipoylprotein + 5,10-Methylenetetrahydrofolate + NH3 in the mitochondria. S-Aminomethyldihydrolipoylprotein:(6S)-tetrahydrofolate, no gene assigned.
- NAD+ + Dihydrolipoylprotein -> H+ + NADH + Lipoylprotein in the mitochondria. dihydrolipoylprotein:NAD+ oxidoreductase, no gene assigned.

Subsystem: Glycine, serine and threonine metabolism